Path2Models BMID000000142626: Fatty acid biosynthesis
Organism: Yersinia enterocolitica subsp. palearctica serotype O:3 (strain DSM 13030 / CIP 106945 / Y11)
28 reactions and 17 genes.
The model assigns no subsystems; reactions are grouped by the KEGG pathway of their KEGG reaction, so a group may be only a fragment of its pathway. Arrows are two-way because the pipeline did not curate directions.

1. R07764 (MNXR148_i), EC 4.2.1.134
   H2O + (2E)-Octadecenoyl-[acp] <-> 3-Hydroxyoctadecanoyl-[acp]  (intracellular)
   Genes: fabZ [Y11_41131]

2. R07763 (MNXR192_i), EC 1.1.1.100
   H(+) + 3-Oxostearoyl-[acp] + NADPH <-> 3-Hydroxyoctadecanoyl-[acp] + NADP(+)  (intracellular)
   Genes: fabG [Y11_05281] or Y11_RS04260 [Y11_09181] or Y11_RS10610 [Y11_22501]

3. (3R)-3-Hydroxypalmitoyl-[acyl-carrier-protein]:NADP+ oxidoreductase (MNXR190_i), EC 1.1.1.100, 2.3.1.85, 2.3.1.86
   H(+) + 3-oxopalmitoyl-[acyl-carrier protein] + NADPH <-> (3R)-3-Hydroxypalmitoyl-[acyl-carrier protein] + NADP(+)  (intracellular)
   Genes: fabG [Y11_05281] or Y11_RS04260 [Y11_09181] or Y11_RS10610 [Y11_22501]

4. (3R)-3-Hydroxypalmitoyl-[acyl-carrier-protein] hydro-lyase (MNXR146_i), EC 2.3.1.85, 2.3.1.86, 4.2.1.59, 4.2.1.61
   H2O + trans-Hexadec-2-enoyl-[acp] <-> (3R)-3-Hydroxypalmitoyl-[acyl-carrier protein]  (intracellular)
   Genes: fabA [Y11_04601] or fabZ [Y11_41131]

5. (3R)-3-Hydroxytetradecanoyl-[acyl-carrier-protein]:NADP+ oxidoreductase (MNXR188_i), EC 1.1.1.100, 2.3.1.85, 2.3.1.86
   H(+) + 3-Oxotetradecanoyl-[acp] + NADPH <-> (3R)-3-Hydroxytetradecanoyl-[acyl-carrier protein] + NADP(+)  (intracellular)
   Genes: fabG [Y11_05281] or Y11_RS04260 [Y11_09181] or Y11_RS10610 [Y11_22501]

6. (3R)-3-Hydroxypalmitoyl-[acyl-carrier-protein] hydro-lyase (MNXR144_i), EC 2.3.1.85, 2.3.1.86, 4.2.1.59, 4.2.1.61
   H2O + trans-Tetradec-2-enoyl-[acp] <-> (3R)-3-Hydroxytetradecanoyl-[acyl-carrier protein]  (intracellular)
   Genes: fabA [Y11_04601] or fabZ [Y11_41131]

7. (3R)-3-Hydroxydodecanoyl-[acyl-carrier-protein]:NADP+ oxidoreductase (MNXR186_i), EC 1.1.1.100, 2.3.1.85, 2.3.1.86
   H(+) + 3-Oxododecanoyl-[acp] + NADPH <-> (R)-3-Hydroxydodecanoyl-[acp] + NADP(+)  (intracellular)
   Genes: fabG [Y11_05281] or Y11_RS04260 [Y11_09181] or Y11_RS10610 [Y11_22501]

8. (3R)-3-Hydroxybutanoyl-[acyl-carrier-protein] hydro-lyase (MNXR142_i), EC 2.3.1.85, 2.3.1.86, 4.2.1.58, 4.2.1.59, 4.2.1.60, 4.2.1.61
   H2O + trans-Dodec-2-enoyl-[acp] <-> (R)-3-Hydroxydodecanoyl-[acp]  (intracellular)
   Genes: fabA [Y11_04601] or fabZ [Y11_41131]

9. (3R)-3-Hydroxydecanoyl-[acyl-carrier-protein]:NADP+ oxidoreductase (MNXR185_i), EC 1.1.1.100, 2.3.1.85, 2.3.1.86
   H(+) + 3-Oxodecanoyl-[acp] + NADPH <-> (3R)-3-Hydroxydecanoyl-[acyl-carrier protein] + NADP(+)  (intracellular)
   Genes: fabG [Y11_05281] or Y11_RS04260 [Y11_09181] or Y11_RS10610 [Y11_22501]

10. (3R)-3-Hydroxybutanoyl-[acyl-carrier-protein] hydro-lyase (MNXR141_i), EC 2.3.1.85, 2.3.1.86, 4.2.1.58, 4.2.1.59, 4.2.1.60, 4.2.1.61
   H2O + trans-Dec-2-enoyl-[acp] <-> (3R)-3-Hydroxydecanoyl-[acyl-carrier protein]  (intracellular)
   Genes: fabA [Y11_04601] or fabZ [Y11_41131]

11. (3R)-3-Hydroxyoctanoyl-[acyl-carrier-protein]:NADP+ oxidoreductase (MNXR196_i), EC 1.1.1.100, 2.3.1.85, 2.3.1.86
   H(+) + 3-Oxooctanoyl-[acp] + NADPH <-> (3R)-3-Hydroxyoctanoyl-[acyl-carrier protein] + NADP(+)  (intracellular)
   Genes: fabG [Y11_05281] or Y11_RS04260 [Y11_09181] or Y11_RS10610 [Y11_22501]

12. (3R)-3-Hydroxybutanoyl-[acyl-carrier-protein] hydro-lyase (MNXR152_i), EC 2.3.1.85, 2.3.1.86, 4.2.1.58, 4.2.1.59, 4.2.1.61
   H2O + trans-Oct-2-enoyl-[acp] <-> (3R)-3-Hydroxyoctanoyl-[acyl-carrier protein]  (intracellular)
   Genes: fabA [Y11_04601] or fabZ [Y11_41131]

13. (3R)-3-Hydroxyhexanoyl-[acyl-carrier-protein]:NADP+ oxidoreductase (MNXR195_i), EC 1.1.1.100, 2.3.1.85, 2.3.1.86
   H(+) + 3-Oxohexanoyl-[acp] + NADPH <-> (R)-3-Hydroxyhexanoyl-[acp] + NADP(+)  (intracellular)
   Genes: fabG [Y11_05281] or Y11_RS04260 [Y11_09181] or Y11_RS10610 [Y11_22501]

14. (3R)-3-Hydroxybutanoyl-[acyl-carrier-protein] hydro-lyase (MNXR151_i), EC 2.3.1.85, 2.3.1.86, 4.2.1.58, 4.2.1.59
   H2O + trans-Hex-2-enoyl-[acp] <-> (R)-3-Hydroxyhexanoyl-[acp]  (intracellular)
   Genes: fabA [Y11_04601] or fabZ [Y11_41131]

15. (3R)-3-Hydroxybutanoyl-[acyl-carrier protein]:NADP+ oxidoreductase (MNXR15709_i), EC 1.1.1.100, 2.3.1.85, 2.3.1.86
   H(+) + acetoacetyl-[acyl-carrier protein] + NADPH <-> NADP(+) + (3R)-3-Hydroxybutanoyl-[acyl-carrier protein]  (intracellular)
   Genes: fabG [Y11_05281] or Y11_RS04260 [Y11_09181] or Y11_RS10610 [Y11_22501]

16. (3R)-3-Hydroxybutanoyl-[acyl-carrier-protein] hydro-lyase (MNXR7646_i), EC 4.2.1.58, 4.2.1.59
   H2O + But-2-enoyl-[acyl-carrier protein] <-> (3R)-3-Hydroxybutanoyl-[acyl-carrier protein]  (intracellular)
   Genes: fabA [Y11_04601] or fabZ [Y11_41131]

17. acetyl-CoA:[acyl-carrier-protein] S-acetyltransferase (MNXR35617_i), EC 2.3.1.179, 2.3.1.180, 2.3.1.38, 2.3.1.41, 2.3.1.85, 2.3.1.86
   CoA + acetyl-[acyl-carrier protein] <-> acetyl-CoA(4-) + holo-[acyl-carrier protein]  (intracellular)
   Genes: Y11_RS02445 [Y11_05261]

18. R07762 (MNXR36453_i), EC 2.3.1.179, 2.3.1.199, 2.3.1.41
   CO(2) + 3-Oxostearoyl-[acp] + holo-[acyl-carrier protein] <-> carboxyacetyl-[acyl-carrier protein] + palmitoyl-[acyl-carrier protein]  (intracellular)
   Genes: fabF [Y11_04581] or fabF [Y11_05301] or Y11_RS10625 [Y11_22531] or Y11_RS19700 [Y11_41371] or fabB [Y11_01541]

19. Acyl-[acyl-carrier-protein]:malonyl-[acyl-carrier-protein] C-acyltransferase (decarboxylating) (MNXR36022_i), EC 2.3.1.179, 2.3.1.180, 2.3.1.41, 2.3.1.85, 2.3.1.86
   acetyl-[acyl-carrier protein] + carboxyacetyl-[acyl-carrier protein] <-> acetoacetyl-[acyl-carrier protein] + CO(2) + holo-[acyl-carrier protein]  (intracellular)
   Genes: Y11_RS02445 [Y11_05261] or fabB [Y11_01541] or fabF [Y11_04581] or fabF [Y11_05301] or Y11_RS10625 [Y11_22531] or Y11_RS19700 [Y11_41371]

20. Tetradecanoyl-[acyl-carrier protein]:malonyl-[acyl-carrier-protein] C-acyltransferase (decarboxylating) (MNXR36129_i), EC 2.3.1.179, 2.3.1.180, 2.3.1.41, 2.3.1.85, 2.3.1.86
   CO(2) + 3-oxopalmitoyl-[acyl-carrier protein] + holo-[acyl-carrier protein] <-> carboxyacetyl-[acyl-carrier protein] + myristoyl-[acyl-carrier protein]  (intracellular)
   Genes: fabF [Y11_04581] or fabF [Y11_05301] or Y11_RS10625 [Y11_22531] or Y11_RS19700 [Y11_41371] or fabB [Y11_01541]

21. dodecanoyl-[acyl-carrier-protein]:malonyl-[acyl-carrier-protein] C-acyltransferase (decarboxylating) (MNXR54913_i), EC 2.3.1.179, 2.3.1.180, 2.3.1.41, 2.3.1.85, 2.3.1.86
   CO(2) + 3-Oxotetradecanoyl-[acp] + holo-[acyl-carrier protein] <-> carboxyacetyl-[acyl-carrier protein] + a dodecanoyl-[acp]  (intracellular)
   Genes: fabF [Y11_04581] or fabF [Y11_05301] or Y11_RS10625 [Y11_22531] or Y11_RS19700 [Y11_41371] or fabB [Y11_01541]

22. Decanoyl-[acyl-carrier protein]:malonyl-[acyl-carrier-protein] C-acyltransferase (decarboxylating) (MNXR36128_i), EC 2.3.1.179, 2.3.1.180, 2.3.1.41, 2.3.1.85, 2.3.1.86
   CO(2) + 3-Oxododecanoyl-[acp] + holo-[acyl-carrier protein] <-> decanoyl-[acyl-carrier protein] + carboxyacetyl-[acyl-carrier protein]  (intracellular)
   Genes: fabF [Y11_04581] or fabF [Y11_05301] or Y11_RS10625 [Y11_22531] or Y11_RS19700 [Y11_41371] or fabB [Y11_01541]

23. Octanoyl-[acyl-carrier protein]:malonyl-[acyl-carrier-protein] C-acyltransferase (decarboxylating) (MNXR36127_i), EC 2.3.1.179, 2.3.1.180, 2.3.1.41, 2.3.1.85, 2.3.1.86
   CO(2) + 3-Oxodecanoyl-[acp] + holo-[acyl-carrier protein] <-> carboxyacetyl-[acyl-carrier protein] + octanoyl-[acyl-carrier protein]  (intracellular)
   Genes: fabF [Y11_04581] or fabF [Y11_05301] or Y11_RS10625 [Y11_22531] or Y11_RS19700 [Y11_41371] or fabB [Y11_01541]

24. hexanoyl-[acyl-carrier protein]:malonyl-[acyl-carrier-protein] C-acyltransferase (decarboxylating) (MNXR36126_i), EC 2.3.1.179, 2.3.1.180, 2.3.1.41, 2.3.1.85, 2.3.1.86
   CO(2) + 3-Oxooctanoyl-[acp] + holo-[acyl-carrier protein] <-> carboxyacetyl-[acyl-carrier protein] + Hexanoyl-[acp]  (intracellular)
   Genes: fabF [Y11_04581] or fabF [Y11_05301] or Y11_RS10625 [Y11_22531] or Y11_RS19700 [Y11_41371] or fabB [Y11_01541]

25. butyryl-[acyl-carrier protein]:malonyl-[acyl-carrier-protein] C-acyltransferase (decarboxylating) (MNXR36125_i), EC 2.3.1.179, 2.3.1.180, 2.3.1.41, 2.3.1.85, 2.3.1.86
   CO(2) + 3-Oxohexanoyl-[acp] + holo-[acyl-carrier protein] <-> carboxyacetyl-[acyl-carrier protein] + Butyryl-[acp]  (intracellular)
   Genes: fabF [Y11_04581] or fabF [Y11_05301] or Y11_RS10625 [Y11_22531] or Y11_RS19700 [Y11_41371] or fabB [Y11_01541]

26. Malonyl-CoA:[acyl-carrier-protein] S-malonyltransferase (MNXR35619_i), EC 2.3.1.0, 2.3.1.39, 2.3.1.85, 2.3.1.86
   CoA + carboxyacetyl-[acyl-carrier protein] <-> malonyl-CoA(5-) + holo-[acyl-carrier protein]  (intracellular)
   Genes: fabD [Y11_05271]

27. Acetyl-CoA:carbon-dioxide ligase (ADP-forming) (MNXR358_i), EC 6.4.1.2
   H(+) + malonyl-CoA(5-) + ADP + phosphate <-> acetyl-CoA(4-) + ATP + bicarbonate  (intracellular)
   Genes: accD [Y11_01801] or accB [Y11_27201] or accC [Y11_27211] or accA [Y11_41181]

28. Palmitate:CoA ligase (AMP-forming) (MNXR2003_i), EC 6.2.1.12, 6.2.1.3
   diphosphate(3-) + AMP + palmitoyl-CoA <-> palmitate + CoA + ATP  (intracellular)
   Genes: fadD [Y11_11631] or Y11_RS18505 [Y11_38891]

Genes: fabZ, fabF, Y11_RS10625, Y11_RS19700, fabB, fabG, Y11_RS04260, Y11_RS10610, Y11_RS02445, fabA, fabD, fadD, Y11_RS18505, accD, accB, accC, accA